Escherichia_8 (cgj-tang/MAMBO_MCMC_run): Riboflavin metabolism
Organism: Escherichia coli O157:H7 str. EC4024
9 reactions and 8 genes.
The model file names no subsystems; reactions are grouped by the subsystem or pathway that their identifiers have in BiGG, VMH, KEGG or MetaCyc, so a group may be only a fragment of its pathway.

- D-Ribulose5-phosphate -> Formate + H+ + 3-4-dihydroxy-2-butanone4-phosphate in the cytosol_0. D ribulose 5 phosphate formate lyase L 3 4 dihydroxybutan 2 one 4 phosphate forming (EC 4.1.99.12), encoded by (fig|444454.5.peg.242) and ((fig|444454.5.peg.2978) or (fig|444454.5.peg.588)).
- 4--1-D-Ribitylamino-5-aminouracil + 3-4-dihydroxy-2-butanone4-phosphate <-> 2 H2O + Phosphate + H+ + 6-7-Dimethyl-8--1-D-ribityllumazine in the cytosol_0. 5 amino 6 D ribitylaminouracil butanedionetransferase (EC 2.5.1.78), encoded by fig|444454.5.peg.4938.
- H+ + 2 6-7-Dimethyl-8--1-D-ribityllumazine -> Riboflavin + 4--1-D-Ribitylamino-5-aminouracil in the cytosol_0. 6 7 Dimethyl 8 1 D ribityllumazine 6 7 dimethyl 8 1 D ribityllumazine 2 3 butanediyltransferase (EC 2.5.1.9), encoded by fig|444454.5.peg.1114.
- ATP + Riboflavin <-> ADP + FMN + H+ in the cytosol_0. ATP:riboflavin 5'-phosphotransferase (EC 2.7.1.26), encoded by (fig|444454.5.peg.4487) and (fig|444454.5.peg.4487).
- ATP + FMN -> PPi + FAD in the cytosol_0. ATP:FMN adenylyltransferase (EC 2.7.7.2), encoded by (fig|444454.5.peg.4487) and (fig|444454.5.peg.4487).
- 3 H2O + GTP -> PPi + Formate + 3 H+ + 2,5-Diamino-6-(5'-phosphoribosylamino)-4-pyrimidineone in the cytosol_0. GTP 7 8 8 9 dihydrolase diphosphate forming (EC 3.5.4.25), encoded by fig|444454.5.peg.242.
- H2O + H+ + 2,5-Diamino-6-(5'-phosphoribosylamino)-4-pyrimidineone -> NH3 + 5-Amino-6--5-phosphoribosylaminouracil in the cytosol_0. 2 5 Diamino 6 hydroxy 4 5 phosphoribosylamino pyrimidine 2 aminohydrolase (EC 3.5.4.26), encoded by ((fig|444454.5.peg.4937) and (fig|444454.5.peg.4937)) or (fig|444454.5.peg.2799).
- NADP + 5-Amino-6--5-phosphoribitylaminouracil <-> NADPH + H+ + 5-Amino-6--5-phosphoribosylaminouracil in the cytosol_0. 5-amino-6-(5-phosphoribitylamino)uracil:NADP+ 1'-oxidoreductase (EC 1.1.1.193), encoded by (fig|444454.5.peg.4937) or (fig|444454.5.peg.4937).
- H2O + 5-Amino-6--5-phosphoribitylaminouracil -> Phosphate + 4--1-D-Ribitylamino-5-aminouracil in the cytosol_0. pyrimidine phosphatase (EC 3.1.3.-, 3.1.3.104), encoded by unknown gene.